model (kaist-sbml/gem): Inorganic Ion Transport and Metabolism
Organism: Streptomyces coelicolor A3(2)
59 reactions and 67 genes.

- arsenate + 2 mycothiol (reduced) -> mycothiol (oxidized - dimer) + arsenite + H2O in the cytoplasm. arsenate reductase (EC 1.20.4.1), encoded by SCO2206 or SCO6835.
- H+ [extracellular] + Calcium [cytoplasm] <-> Calcium [extracellular] + H+ [cytoplasm]. calcium (Ca+2) transport in/out via proton antiport, encoded by SCO1962.
- ATP [cytoplasm] + Cadmium [cytoplasm] + H2O [cytoplasm] -> Phosphate [cytoplasm] + Cadmium [extracellular] + ADP [cytoplasm] + H+ [cytoplasm]. Cadmium (Cd+2) ABC transporter, encoded by SCO6460.
- H+ [extracellular] + Cadmium [cytoplasm] <-> H+ [cytoplasm] + Cadmium [extracellular]. cadmium (Cd+2) transport in/out via proton antiport, encoded by SCO0776 or SCO1310 or SCO2772 or SCO6751.
- H+ [cytoplasm] + 2 Chloride [extracellular] -> 2 Chloride [cytoplasm] + H+ [extracellular]. chloride transport out via proton antiport (2:1), encoded by SCO5964 or SCO6320.
- Fe3+ [extracellular] + ATP [cytoplasm] + H2O [cytoplasm] -> Phosphate [cytoplasm] + Fe3+ [cytoplasm] + ADP [cytoplasm] + H+ [cytoplasm]. iron (III) transport via ABC system (EC 3.6.3.30), encoded by SCO5923 and SCO5924 and SCO5925.
- 2 O2 + Hydrogen sulfide -> 2 H+ + Sulfate in the cytoplasm. Hydrogen sulfide oxidation, spontaneous (no gene).
- magnesium [extracellular] -> magnesium [cytoplasm]. magnesium (+2) transport in via diffusion, encoded by SCO1667 or SCO5157.
- ATP [cytoplasm] + H2O [cytoplasm] + magnesium [extracellular] -> magnesium [cytoplasm] + Phosphate [cytoplasm] + H+ [cytoplasm] + ADP [cytoplasm]. Magnesium (Mg+2) ABC transporter  (uptake), encoded by SCO2499.
- Mn2+ [cytoplasm] + H+ [extracellular] -> H+ [cytoplasm] + Mn2+ [extracellular]. manganese (Mn+2) transport out via proton antiport, encoded by SCO0776 or SCO1310 or SCO2772 or SCO6751.
- ATP [cytoplasm] + Molybdate [extracellular] + H2O [cytoplasm] -> Phosphate [cytoplasm] + H+ [cytoplasm] + ADP [cytoplasm] + Molybdate [cytoplasm]. molybdate transport via ABC system (EC 3.6.3.29), encoded by SCO3706 and SCO3705 and SCO3704.
- Sodium [cytoplasm] + H+ [extracellular] -> Sodium [extracellular] + H+ [cytoplasm]. sodium transport out via proton antiport, encoded by SCO1962.
- Sodium [cytoplasm] + 2 H+ [extracellular] -> Sodium [extracellular] + 2 H+ [cytoplasm]. sodium proton antiporter (H:NA is 2), encoded by SCO0015 or SCO0285 or SCO3564 or SCO7832.
- Ammonium [extracellular] <-> Ammonium [cytoplasm]. ammonia reversible transport, encoded by SCO5583 (can also be spontaneous).
- Nitric oxide [extracellular] <-> Nitric oxide [cytoplasm]. NO transport (diffusion), spontaneous (no gene).
- O2 [extracellular] <-> O2 [cytoplasm]. o2 transport via diffusion, spontaneous (no gene).
- Phosphate [extracellular] + H+ [extracellular] <-> Phosphate [cytoplasm] + H+ [cytoplasm]. phosphate reversible transport via symport, encoded by SCO4138 or SCO1845.
- ATP [cytoplasm] + H2O [cytoplasm] + Phosphate [extracellular] -> ADP [cytoplasm] + 2 Phosphate [cytoplasm] + H+ [cytoplasm]. phosphate transport via ABC system (uptake), encoded by (SCO4139 and SCO4140 and SCO4141 and SCO4142) or SCO2428 or (SCO6814 and SCO6815 and SCO6816).
- H+ [extracellular] + Sulfate [extracellular] -> H+ [cytoplasm] + Sulfate [cytoplasm]. sulfate transport in via proton symport, encoded by SCO3276.
- ATP [cytoplasm] + H2O [cytoplasm] + Sulfate [extracellular] -> Phosphate [cytoplasm] + Sulfate [cytoplasm] + ADP [cytoplasm] + H+ [cytoplasm]. sulfate transport via ABC system (EC 3.6.3.25), encoded by SCO3706 and SCO3705 and SCO3704.
- tungstate [extracellular] + ATP [cytoplasm] + H2O [cytoplasm] -> Phosphate [cytoplasm] + H+ [cytoplasm] + ADP [cytoplasm] + tungstate [cytoplasm]. tungstate transport via ABC system, encoded by SCO3706 and SCO3705 and SCO3704.
- Co2+ [extracellular] -> Co2+ [cytoplasm]. cobalt transport in via permease (no H+), encoded by SCO1667 or SCO5157.
- Co2+ [cytoplasm] + H+ [extracellular] -> H+ [cytoplasm] + Co2+ [extracellular]. cobalt (Co+2) transport out via proton antiport, encoded by SCO0776 or SCO1310 or SCO2772 or SCO6751.
- ATP [cytoplasm] + Ferricoelichelin [extracellular] + H2O [cytoplasm] -> Phosphate [cytoplasm] + ADP [cytoplasm] + H+ [cytoplasm] + Ferricoelichelin [cytoplasm]. ferricoelichelin transport via ABC system, encoded by (SCO0495 and SCO0496 and SCO0497 and SCO0494) or (SCO7398 and SCO7399 and SCO7400).
- FADH2 + 2 Ferricoelichelin -> FAD + 2 Fe2+ + 2 Coelichelin (unloaded) + 2 H+ in the cytoplasm. ferricoelichelin reductase, no gene assigned.
- H+ [extracellular] + Coelichelin (unloaded) [cytoplasm] -> H+ [cytoplasm] + Coelichelin (unloaded) [extracellular]. coelichelin secretion, encoded by SCO0491 and SCO0493.
- Fe3+ + Coelichelin (unloaded) -> Ferricoelichelin in the extracellular. coelichelin Fe-loading reaction (spontaneaous), spontaneous (no gene).
- H+ [extracellular] + Fe2+ [cytoplasm] -> H+ [cytoplasm] + Fe2+ [extracellular]. iron (Fe+2) transport out via proton antiport, encoded by SCO0776 or SCO1310 or SCO2772 or SCO6751.
- H+ [extracellular] + Fe2+ [extracellular] -> H+ [cytoplasm] + Fe2+ [cytoplasm]. iron (II) transport in via proton symport, encoded by SCO4993.
- O2 + 4 H+ + 4 Fe2+ -> 2 H2O + 4 Fe3+ in the cytoplasm. ferroxidase (EC 1.16.3.1), encoded by (SCO3439 and SCO3440) and SCO6712.
- 2 Ferricoelichelin + Reduced FMN -> FMN + 2 Fe2+ + 2 Coelichelin (unloaded) + 2 H+ in the cytoplasm. ferricoelichelin reductase, no gene assigned.
- Reduced riboflavin + 2 Ferricoelichelin -> Riboflavin + 2 Fe2+ + 2 Coelichelin (unloaded) + 2 H+ in the cytoplasm. ferricoelichelin reductase, no gene assigned.
- ATP [cytoplasm] + H2O [cytoplasm] + Cu+ [cytoplasm] -> Phosphate [cytoplasm] + Cu+ [extracellular] + ADP [cytoplasm] + H+ [cytoplasm]. Copper (Cu +1) ABC transporter, encoded by SCO1046 or SCO2731.
- H+ [cytoplasm] + Cu+ [extracellular] -> H+ [extracellular] + Cu+ [cytoplasm]. copper transport in via proton antiport, no gene assigned.
- 4 H+ + O2 + 4 Cu+ -> 4 Cu2+ + 2 H2O in the cytoplasm. Cuprous Oxidase (Cu+1), encoded by (SCO3439 and SCO3440) and SCO6712.
- ATP [cytoplasm] + Cu2+ [cytoplasm] + H2O [cytoplasm] -> Cu2+ [extracellular] + Phosphate [cytoplasm] + ADP [cytoplasm] + H+ [cytoplasm]. Copper (Cu+2) ABC transporter, encoded by SCO6460.
- Cu2+ [extracellular] -> Cu2+ [cytoplasm]. copper transport in via permease (no H+), no gene assigned.
- ATP [cytoplasm] + Ferrioxamine B [extracellular] + H2O [cytoplasm] -> Phosphate [cytoplasm] + Ferrioxamine B [cytoplasm] + ADP [cytoplasm] + H+ [cytoplasm]. ferrioxamine B transport via ABC system, encoded by (SCO7398 and SCO7399 and SCO7400) or SCO2780.
- FADH2 + 2 Ferrioxamine B -> FAD + 2 Ferrioxamine B (unloaded) + 2 Fe2+ + 2 H+ in the cytoplasm. ferrioxamine B reductase, no gene assigned.
- Ferrioxamine B (unloaded) [cytoplasm] + H+ [extracellular] -> H+ [cytoplasm] + Ferrioxamine B (unloaded) [extracellular]. desferrioxamine B secretion, no gene assigned.
- Fe3+ + Ferrioxamine B (unloaded) -> Ferrioxamine B in the extracellular. desferrioxamine B Fe-loading reaction (spontaneaous), spontaneous (no gene).
- 2 Ferrioxamine B + Reduced FMN -> FMN + 2 Ferrioxamine B (unloaded) + 2 Fe2+ + 2 H+ in the cytoplasm. ferrioxamine B reductase, no gene assigned.
- 2 Ferrioxamine B + Reduced riboflavin -> Riboflavin + 2 Ferrioxamine B (unloaded) + 2 Fe2+ + 2 H+ in the cytoplasm. ferrioxamine B reductase, no gene assigned.
- ATP [cytoplasm] + Ferrioxamine E [extracellular] + H2O [cytoplasm] -> Ferrioxamine E [cytoplasm] + Phosphate [cytoplasm] + ADP [cytoplasm] + H+ [cytoplasm]. ferrioxamine E transport via ABC system, encoded by SCO2780.
- 2 Ferrioxamine E + FADH2 -> FAD + 2 Fe2+ + 2 H+ + 2 Ferrioxamine E (unloaded) in the cytoplasm. ferrioxamine E reductase, no gene assigned.
- Ferrioxamine E (unloaded) [cytoplasm] + H+ [extracellular] -> Ferrioxamine E (unloaded) [extracellular] + H+ [cytoplasm]. desferrioxamine E secretion, no gene assigned.
- Fe3+ + Ferrioxamine E (unloaded) -> Ferrioxamine E in the extracellular. desferrioxamine E Fe-loading reaction (spontaneaous), spontaneous (no gene).
- 2 Ferrioxamine E + Reduced FMN -> FMN + 2 Fe2+ + 2 Ferrioxamine E (unloaded) + 2 H+ in the cytoplasm. ferrioxamine E reductase, no gene assigned.
- 2 Ferrioxamine E + Reduced riboflavin -> Riboflavin + 2 Fe2+ + 2 H+ + 2 Ferrioxamine E (unloaded) in the cytoplasm. ferrioxamine E reductase, no gene assigned.
- ATP [cytoplasm] + potassium [extracellular] + H2O [cytoplasm] -> potassium [cytoplasm] + Phosphate [cytoplasm] + ADP [cytoplasm] + H+ [cytoplasm]. Potassium ABC transporter (EC 3.6.3.10, 3.6.3.12), encoded by SCO3716 and SCO3717 and SCO3718.
- H+ [extracellular] + potassium [cytoplasm] -> H+ [cytoplasm] + potassium [extracellular]. potassium transport out via proton antiport, encoded by SCO1962.
- potassium [extracellular] + H+ [extracellular] -> H+ [cytoplasm] + potassium [cytoplasm]. potassium transport in via proton symport, encoded by SCO3826.
- nickel [extracellular] -> nickel [cytoplasm]. nickel (+2) transport in via permease (no H+), encoded by SCO1667 or SCO5157.
- H+ [extracellular] + nickel [cytoplasm] -> H+ [cytoplasm] + nickel [extracellular]. nickle (Ni+2) transport out via proton antiport, encoded by SCO0776 or SCO1310 or SCO2772 or SCO6751.
- ATP [cytoplasm] + nickel [extracellular] + H2O [cytoplasm] -> nickel [cytoplasm] + Phosphate [cytoplasm] + ADP [cytoplasm] + H+ [cytoplasm]. nickel transport via ABC system (uptake), encoded by (SCO6454 and SCO6452 and SCO6453 and SCO6451) or SCO2499.
- Nitrite [extracellular] + H+ [extracellular] <-> Nitrite [cytoplasm] + H+ [cytoplasm]. nitrite transport in via proton symport, reversible, encoded by SCO2959 or SCO0213.
- Nitrate [extracellular] + Nitrite [cytoplasm] -> Nitrite [extracellular] + Nitrate [cytoplasm]. nitrate transport in via nitrite antiport, encoded by SCO2959 or SCO0213.
- H+ [extracellular] + Zinc [cytoplasm] -> H+ [cytoplasm] + Zinc [extracellular]. zinc (Zn+2) transport out via proton antiport, encoded by SCO0776 or SCO1310 or SCO2772 or SCO6751.
- Zinc [extracellular] + ATP [cytoplasm] + H2O [cytoplasm] -> Phosphate [cytoplasm] + ADP [cytoplasm] + H+ [cytoplasm] + Zinc [cytoplasm]. zinc (Zn+2) transport via ABC system (EC 3.6.3.5), encoded by (SCO0476 and SCO0475 and SCO0473) or (SCO2506 and SCO2507 and SCO2505).